Pentose and glucuronate interconversions in an organism or community that the file does not name
Subsystem of SRR9205629.asm1 (Gibbons-Lab/2021_microbiome_course_data), a genome-scale metabolic model of an organism or community that the file does not name. It holds 3 reactions and 3 genes.
The model file names no subsystems; reactions are grouped by the subsystem or pathway that their identifiers have in BiGG, VMH, KEGG or MetaCyc, so a group may be only a fragment of its pathway.

1. Alpha-N-arabinofuranosidase
   Alpha-L-Arabinan (3 subunits) + 2 H2O -> 3 L-Arabinose  (extracellular space)
   Genes: k141_44_69
   MetaNetX MNXR95166

2. Arabinose reductase, EC 1.1.1.2, 1.1.1.21
   L-Arabinose + H+ + Nicotinamide adenine dinucleotide phosphate - reduced -> L Arabinitol + Nicotinamide adenine dinucleotide phosphate  (cytosol)
   Genes: k141_72_85 or k141_7_58
   MetaNetX MNXR95911

3. D-ribulokinase (D-ribulose), EC 2.7.1.16, 2.7.1.47
   ATP + D-Ribulose -> ADP + H+ + D-Ribulose 5-phosphate  (cytosol)
   Rhea 17601, 17602; KEGG R01526; MetaNetX MNXR103432